L-leucine degradation V (oxidative Stickland reaction) in an organism or community that the file does not name
Subsystem of Gallimonas_sp944367465_corn_gapFilled_adapted (ParkinsonLab/Chicken_microbiome), a genome-scale metabolic model of an organism or community that the file does not name. It holds 3 reactions.

1. L-Leucine:2-oxoglutarate aminotransferase, EC 2.6.1.6, 2.6.1.42
   2-Oxoglutarate + L-Leucine <-> L-Glutamate + 4MOP  (cytosol)

2. L-Valine:2-oxoglutarate aminotransferase, EC 2.6.1.6, 2.6.1.42
   2-Oxoglutarate + L-Valine <-> L-Glutamate + 3-Methyl-2-oxobutanoate  (cytosol)

3. L-Isoleucine:2-oxoglutarate aminotransferase, EC 2.6.1.6, 2.6.1.42
   2-Oxoglutarate + L-Isoleucine <-> L-Glutamate + 3MOP  (cytosol)